A KEGG organism pathway
Organism: Streptomyces xanthophaeus (Prokaryotes > Bacteria > Actinomycetota > Streptomyces)
Projected from a reference pathway through KEGG orthologs, so not all of it need apply to this organism.

## Reaction sequence 1
1. Sulfate => Adenylyl sulfate. ATP + Sulfate <=> Diphosphate + Adenylyl sulfate (R00529, EC 2.7.7.4). Catalysed by sulfate adenylyltransferase subunit 1: cysNC (KPP03845_105754); sulfate adenylyltransferase subunit 2: cysD (KPP03845_105755).
2. Adenylyl sulfate => 3'-Phosphoadenylyl sulfate. ATP + Adenylyl sulfate <=> ADP + 3'-Phosphoadenylyl sulfate (R00509, EC 2.7.1.25). Catalysed by adenylylsulfate kinase: cysC (KPP03845_105756).
3. 3'-Phosphoadenylyl sulfate => Sulfite. Thioredoxin + 3'-Phosphoadenylyl sulfate <=> Thioredoxin disulfide + Sulfite + Adenosine 3',5'-bisphosphate (R02021, EC 1.8.4.8). Catalysed by phosphoadenosine phosphosulfate reductase: cysH (KPP03845_105757).
4. Sulfite => Hydrogen sulfide. Hydrogen sulfide + 6 Oxidized ferredoxin + 3 H2O <=> Sulfite + 6 Reduced ferredoxin + 6 H+ (R00859, EC 1.8.7.1). Catalysed by sulfite reductase (ferredoxin): sir (KPP03845_105759).

## Further reactions
Hydrogen sulfide => L-Cysteine. O-Acetyl-L-serine + Hydrogen sulfide <=> L-Cysteine + Acetate (R00897, EC 2.5.1.47). Catalysed by cysteine synthase: sbnA_1 (KPP03845_101190), cysK (KPP03845_106533).

## Other genes on the map
KPP03845_103411: hypothetical protein [K16937; EC 1.8.5.2]
KPP03845_104583: hypothetical protein [K16937; EC 1.8.5.2]

This pathway is Sulfur cycle - Streptomyces xanthophaeus.
KEGG pathway sxt01320
Class: Pathway map

Sulfur is one of the six most common chemical elements CHNOPS that constitute living organisms. This map shows a biogeochemical cycle of sulfur compounds and how different microorganisms are responsible for chemical transformations under different environments including atmospheric, hydrospheric and lithospheric environments. Details of chemical reactions and responsible enzymes are shown in map00920 for Sulfur metabolism. Here chemical transformations are represented by KEGG modules, including sulfur reduction from elemental sulfur to hydrogen sulfide by sulfur-reducing bacteria and archaea, sulfide oxidation from hydrogen sulfide to elemental sulfur by sulfur-oxidizing phototrophs, sulfur oxidataion from thiosulfate to sulfate by sulfur-oxidizing chemotrophs, dissimilatory sulfate reduction by sulfate-reducing bacteria and archaea, and assimilatory sulfate reduction by both prokaryotes and eukaryotes excluding animals.

## Modules complete in this genome
Assimilatory sulfate reduction, sulfate => H2S (M00176)
